# Degradation of flavonoids - Rhodococcus sp. RDE2
KEGG pathway rhrd00946
Organism: Rhodococcus sp. RDE2 (Prokaryotes > Bacteria > Actinomycetota > Rhodococcus)
The steps and any description are KEGG's general ones. This genome's genes are matched to them by orthology.
Only part of this genome's gene assignments is listed here.
Class: Metabolism > Biosynthesis of other secondary metabolites

Reactions
* Daidzin => Daidzein. Daidzin + H2O <=> Daidzein + beta-D-Glucose (R13051, EC 3.2.1.21). Catalysed by beta-glucosidase: RDE2_14970.
* Genistin => Genistein. Genistin + H2O <=> Genistein + beta-D-Glucose (R13052, EC 3.2.1.21). Catalysed by beta-glucosidase: RDE2_14970.
* Isoquercitrin => Quercetin. Isoquercitrin + H2O <=> Quercetin + beta-D-Glucose (R13065, EC 3.2.1.21). Catalysed by beta-glucosidase: RDE2_14970.
* Naringenin 7-O-beta-D-glucoside => Naringenin. Naringenin 7-O-beta-D-glucoside + H2O <=> Naringenin + beta-D-Glucose (R13081, EC 3.2.1.21). Catalysed by beta-glucosidase: RDE2_14970.
